KBase model GCF_000819565.1: Transport, extracellular
Organism: Celeribacter indicus
3 reactions and 3 genes.
The model file names no subsystems; reactions are grouped by the subsystem or pathway that their identifiers have in BiGG, VMH, KEGG or MetaCyc, so a group may be only a fragment of its pathway.

reaction | equation | compartment | EC | gene rule | PMID
Na+/Proline-L symporter | L-Proline [extracellular space] + Na+ [extracellular space] ⇌ L-Proline [cytosol] + Na+ [cytosol] | several | - | P73_RS02175 | -
phosphate transport in/out via three Na+ symporter | Phosphate [extracellular space] + 3 Na+ [extracellular space] ⇌ Phosphate [cytosol] + 3 Na+ [cytosol] | several | 2.A.58.-.- | P73_RS05745 and P73_RS18700 | -
calcium transport in/out via proton antiporter | Ca2+ [extracellular space] + H+ [cytosol] → Ca2+ [cytosol] + H+ [extracellular space] | several | 2.A.19.-.- | - | -

Genes: P73_RS02175, P73_RS05745, P73_RS18700